EMBL GEMs Clostridium saccharolyticum WM1, a genome-scale metabolic model of Clostridium saccharolyticum WM1: subsystems with one or two reactions
The model file names no subsystems; reactions are grouped by the subsystem or pathway that their identifiers have in BiGG, VMH, KEGG or MetaCyc, so a group may be only a fragment of its pathway.

Urea cycle and metabolism of amino groups
- 4-Aminobutanal + H2O + NADP+ => 4-Aminobutanoate + 2 H+ + NADPH in the cytosol. 4-Aminobutyraldehyde:NAD+ oxidoreductase (EC 1.2.1.3), encoded by WP_013272408.1.

Tyrosine metabolism
- 5-Carboxymethyl-2-hydroxymuconate => 5-Carboxy-2-oxohept-3-enedioate in the cytosol. 5 carboxymethyl 2 hydroxymuconate delta isomerase (EC 5.3.3.10), no gene assigned.
- 2-Hydroxyhepta-2-4-dienedioate <=> 2-Oxohept-3-ene-1,7-dioate in the cytosol. 2-hydroxyhepta-2,4-diene-1,7-dioate isomerase, encoded by WP_013274657.1.

Nucleotides
- DAMP + DATP <=> 2 DADP in the cytosol. Adenylate kinase (d form), encoded by WP_013274320.1.

Thiamine metabolism
- 5-amino-1-(5-phospho-D-ribosyl)imidazole + 2 H+ => 4-Amino-5-hydroxymethyl-2-methylpyrimidine + Glycolaldehyde + Phosphate in the cytosol. 4 amino 5 hydroxymethyl 2 methylpyrimidine synthetase, encoded by WP_013274216.1.
- H2O + Thiamin => 4-Amino-5-hydroxymethyl-2-methylpyrimidine + 4-Methyl-5-(2-hydroxyethyl)-thiazole + H+ in the cytosol. Thiaminase (EC 3.5.99.2), no gene assigned.

TCA cycle
- NAD+ + Dihydrolipoamide => H+ + NADH + Lipoamide in the cytosol. Pyruvate dehydrogenase (dihydrolipoamide dehydrogenase) reversible (EC 1.8.1.4), encoded by WP_013272219.1 or WP_013273485.1.
- 2-Oxoglutarate + H+ + Lipoamide <=> CO2 + S Succinyldihydrolipoamide in the cytosol. Oxoglutarate dehydrogenase (lipoamide) (EC 1.2.4.2), no gene assigned.

Stickland Reaction
- 2-Oxoglutarate + D-Alanine <=> D-Glutamate + Pyruvate in the cytosol. D-alanine transaminase (EC 2.6.1.21), encoded by WP_013271920.1.

Purine metabolism
- Allantoin [extracellular space] + H+ [extracellular space] <=> Allantoin [cytosol] + H+ [cytosol]. Allantoin transport in via proton symport, no gene assigned.
- ATP + IDP => ADP + ITP in the cytosol. Nucleoside diphosphate kinase  ATPIDP (EC 2.7.4.6), encoded by WP_013271842.1.

Starch metabolism
- 199 H2O + Amylose (n=300 repeat units, alpha-1,4-glc) => 100 D-Glucose + 100 Maltose in the extracellular space. Amylose hydrolysis by alpha-1,4-amylase, encoded by WP_013270870.1.

beta-Alanine metabolism
- Beta-Alanine + Pyruvate <=> L-Alanine + Malonate semialdehyde in the cytosol. B alanine pyruvate aminotransferase (EC 2.6.1.18), no gene assigned.

ATP-driven transport
- ATP [cytosol] + H2O [cytosol] + L-Arginine [extracellular space] => ADP [cytosol] + L-Arginine [cytosol] + H+ [cytosol] + Phosphate [cytosol]. L-arginine transport via ABC system (EC 3.6.3.21), encoded by WP_013271214.1 and WP_013273707.1 and WP_085952061.1.
- ATP [cytosol] + H2O [cytosol] + L-Threonine [extracellular space] => ADP [cytosol] + H+ [cytosol] + Phosphate [cytosol] + L-Threonine [cytosol]. L-threonine transport via ABC system, encoded by WP_013272756.1 and WP_013272757.1 and WP_013273590.1 and WP_013273591.1 and WP_013273592.1.

Aromatic Compound degradation
- ATP + CoA + 4 H+ + Benzoate => AMP + Diphosphate + Benzoyl-CoA in the cytosol. Benzoate CoA ligase (EC 6.2.1.25), no gene assigned.
- CoA + 4 H+ + O-Succinylbenzoyl-CoA <=> Succinyl-CoA + Benzoyl-CoA in the cytosol. Benzoylsuccinyl-CoA thiolase, no gene assigned.

Alternate Carbon and Nitrogen source, Amines and Polyamines Metabolism
- Betaine aldehyde + H2O + NADP+ => Glycine betaine + 2 H+ + NADPH in the cytosol. Betaine-aldehyde dehydrogenase (EC 1.2.1.8), no gene assigned.
- H2O + Choline sulfate => Choline + H+ + Sulfate in the cytosol. CHOLINE-SULFATASE-RXN (EC 3.1.6.6), encoded by WP_013272986.1.

Cellulose Metabolism
- Phosphate + Cellobiose <=> D-Glucose 1-phosphate + D-Glucose in the cytosol. Cellobiose phosphorylase (EC 2.4.1.20), encoded by WP_013274429.1.

Other Amino Acid Metabolism
- Choline + NAD+ => Betaine aldehyde + H+ + NADH in the cytosol. Choline dehydrogenase (EC 1.1.1.1), encoded by WP_013272502.1.

Glycine, serine and threonine metabolism
- Hydrogen sulfide + L-Serine => L-Cysteine + H2O in the cytosol. L-cysteine (EC 4.2.1.22), encoded by WP_013273512.1.
- Glycine + H+ + Lipoylprotein => CO2 + S Aminomethyldihydrolipoylprotein in the cytosol. Glycine-cleavage complex (EC 1.4.4.2), encoded by (WP_013272216.1 and WP_013272217.1) or (WP_013271871.1 and WP_013272215.1 and WP_013272216.1 and WP_013272217.1).

Folate biosynthesis
- Dihydroneopterin => Glycolaldehyde + 2 Amino 4 hydroxy 6 hydroxymethyl 7 8 dihydropteridine in the cytosol. Dihydroneopterin aldolase, no gene assigned.
- 4-Aminobenzoate + 2 Amino 4 hydroxy 6 hydroxymethyl 7 8 dihydropteridine => Dihydropteroate + H2O in the cytosol. Dihydropteroate synthase, no gene assigned.

Pyrimidine catabolism
- 5,6-dihydrouracil + H2O => H+ + N-Carbamoyl-beta-alanine in the cytosol. Dihydropyrimidinase (5,6-dihydrouracil) (EC 3.5.2.2), encoded by WP_013274793.1.
- 2 H+ + H2O + N-Carbamoyl-beta-alanine => Beta-Alanine + CO2 + Ammonium in the cytosol. B-ureidopropionase (EC 3.5.1.6), encoded by WP_013272680.1.

Riboflavin metabolism
- GTP + 3 H2O => Formate + 2 H+ + Diphosphate + 2 5 Diamino 6 hydroxy 4 5 phosphoribosylamino pyrimidine in the cytosol. GTP cyclohydrolase II, encoded by WP_013273783.1.
- H+ + H2O + 2 5 Diamino 6 hydroxy 4 5 phosphoribosylamino pyrimidine => 5-Amino-6-(5'-phosphoribosylamino)uracil + Ammonium in the cytosol. Diaminohydroxyphosphoribosylaminopyrimidine deaminase, encoded by WP_013273785.1.

Polyprenyl Metabolism
- Farnesyl diphosphate + 7 Isopentenyl diphosphate => 7 Diphosphate + All trans Decaprenyl diphosphate in the cytosol. Decaprenyl synthase (EC 2.5.1.91), encoded by WP_013272528.1.
- Isopentenyl diphosphate + All trans Decaprenyl diphosphate => Diphosphate + Undecaprenyl diphosphate in the cytosol. Undecaprenyl-diphosphate synthase, encoded by WP_013272528.1.

Valine, leucine and isoleucine degradation
- H2O + 2-Methylprop-2-enoyl-CoA => (S)-3-Hydroxyisobutyryl-CoA in the cytosol. 3-hydroxyacyl-CoA dehydratase (3-hydroxyisobutyryl-CoA) (mitochondria) (EC 4.2.1.17), no gene assigned.

Fatty Acid Metabolism
- ATP + 9 CoA + 7 FAD + 8 H2O + 8 NAD+ + Octadecenoate (n-C18:1) => 9 Acetyl-CoA + AMP + 7 FADH2 + 8 H+ + 8 NADH + Diphosphate in the cytosol. FAO10, no gene assigned.
- ATP + 9 CoA + 8 FAD + 8 H2O + 8 NAD+ + Octadecanoate (n-C18:0) => 9 Acetyl-CoA + AMP + 8 FADH2 + 8 H+ + 8 NADH + Diphosphate in the cytosol. Fatty acid oxidation (octadecanoate), no gene assigned.

Phosphate and sulfur
- Methanesulfonate + O2 + Flavin mononucleotide reduced => Formaldehyde + FMN + H+ + H2O + Sulfite in the cytosol. FmnRD dependent monooxygenase  methanesulfonate, no gene assigned.

Galactose metabolism
- Alpha-D-Galactose 1-phosphate + H+ + UTP <=> Diphosphate + UDPgalactose in the cytosol. Galactose 1 phosphate uridylyltransferase (EC 2.7.7.64), encoded by WP_013272812.1.
- H2O + Raffinose => D-Galactose + Sucrose in the cytosol. Raffinose galactohydrolase (EC 3.2.1.22), encoded by WP_013274764.1.

One carbon pool by folate
- 5,6,7,8-Tetrahydrofolate + S Aminomethyldihydrolipoylprotein => 5,10-Methylenetetrahydrofolate + Ammonium + Dihydrolipolprotein in the cytosol. Glycine cleavage complex (EC 2.1.2.10), encoded by WP_013272214.1 or (WP_013271837.1 and WP_013272215.1).

Glyoxylate Metabolism
- ATP + (R)-Glycerate => 3-Phospho-D-glycerate + ADP + H+ in the cytosol. Glycerate kinase (EC 2.7.1.31), encoded by WP_013273208.1.

Glycogen Metabolism
- 1124 H2O + Glycogen (n=1500 repeat units) (glc alpha 1,4/6 glc) => 750 D-Glucose + 375 Maltose in the extracellular space. Glycogen hydrolysis by samylases, encoded by WP_013270870.1.

Glutathione metabolism
- 2 Reduced glutathione + Hydrogen peroxide => Oxidized glutathione + 2 H2O in the cytosol. Glutathione peridoxase (EC 1.11.1.9), encoded by WP_013273801.1.

Nitrite metabolism
- 2 H+ + NADH + Hydroxylamine => H2O + NAD+ + Ammonium in the cytosol. Hydroxylamine reductase (EC 1.7.99.1), encoded by WP_013273241.1 or WP_041709187.1.

Photosynthesis
- H+ + NADPH + 0.5 O2 => H2O + NADP+ in the cytosol. Mehler reaction (EC 1.6.3.2), encoded by WP_013273157.1.

1 2 Propanediol Catabolism
- CoA + NAD+ + Propanal <=> H+ + NADH + Propanoyl-CoA in the cytosol. Methylmalonate-semialdehyde dehydrogenase (propanol) (EC 1.2.1.87), encoded by WP_013272491.1 or WP_013274530.1.

Inositol Metabolism
- CoA + Malonate semialdehyde + NAD+ => Acetyl-CoA + CO2 + NADH in the cytosol. Methylmalonate-semialdehyde dehydrogenase (malonic semialdehyde) (EC 1.2.1.27), encoded by WP_013274530.1.

Propanoate metabolism
- CoA + NAD+ + (S)-Methylmalonate semialdehyde => CO2 + NADH + Propanoyl-CoA in the cytosol. (S)-Methylmalonate semialdehyde:NAD+ oxidoreductase (CoA-propanoylating) (EC 1.2.1.27), encoded by WP_013274530.1.
- ATP + Bicarbonate + Propanoyl-CoA => ADP + H+ + (S)-Methylmalonyl-CoA + Phosphate in the cytosol. Propionyl-CoA carboxylase (EC 6.4.1.3), encoded by WP_013272022.1.

Nicotinate and nicotinamide metabolism
- H+ + Nicotinate + 5-Phospho-alpha-D-ribose 1-diphosphate => Nicotinate D-ribonucleotide + Diphosphate in the cytosol. NAPRTase (EC 2.4.2.11), encoded by WP_013273518.1.

Biomass and maintenance functions
- ATP + H2O => ADP + H+ + Phosphate in the cytosol. Nucleoside-triphosphatase (ATP) (EC 3.6.4.9), encoded by WP_013271596.1 or WP_013272785.1 or WP_013273588.1.
- ATP + H2O => ADP + H+ + Phosphate in the cytosol. ATP maintenance requirement (EC 3.6.1.15, 3.6.1.3, 3.6.1.5), spontaneous (no gene).

Nitrate Reduction Pathway
- 5 H+ + Nitrite + 2 Ferredoxin (reduced form 4:2) => H2O + 2 Ferredoxin (oxidized form 4:2) + Hydroxylamine in the cytosol. Nitrite Reductase (hydroxylamine forming), no gene assigned.

Respiration
- ATP + Diphosphate => ADP + Inorganic triphosphate in the cytosol. Polyphosphate kinase, encoded by WP_013271187.1 or WP_013271670.1.
- ATP + Phosphate => ADP + Diphosphate in the cytosol. Polyphosphate kinase, encoded by WP_013271670.1.

Nucleotides and nucleic acids
- ATP + 2-(Formamido)-N1-(5-phospho-D-ribosyl)acetamidine => ADP + 5-amino-1-(5-phospho-D-ribosyl)imidazole + H+ + Phosphate in the cytosol. Phosphoribosylaminoimidazole synthetase (EC 6.3.3.1), encoded by WP_013272296.1.

Raffinose Metabolism
- H2O + Raffinose => D-Fructose + Melibiose in the cytosol. Raffinose hydrolyzing enzyme (EC 3.2.1.26), encoded by WP_013273067.1.

Alternate Carbon source
- H2O + Raffinose => D-Fructose + Melibiose in the periplasm. Raffinose hydrolase (EC 3.2.1.26), encoded by WP_013273067.1.

Oxidoreduction of electron transfer metabolites
- H+ + NADPH + Succinyl-CoA <=> CoA + NADP+ + Succinic semialdehyde in the cytosol. Succinyl-coA reductase (NADPH) (EC 1.2.1.76), no gene assigned.

SUCC transport
- ATP [cytosol] + H2O [cytosol] + Succinate [extracellular space] => ADP [cytosol] + H+ [cytosol] + Phosphate [cytosol] + Succinate [cytosol]. Succinate transport via ABC system, encoded by WP_013273081.1.

Lipopolysaccharide biosynthesis
- DTDP-L-rhamnose + NADP+ <=> DTDP-4-dehydro-6-deoxy-L-mannose + H+ + NADPH in the cytosol. DTDP-4-dehydrorhamnose reductase (EC 1.1.1.133), encoded by WP_013271136.1.

Tryptophan metabolism
- 2-Oxoglutarate + L-Tryptophan <=> L-Glutamate + Indolepyruvate in the cytosol. Tryptophan transaminase (EC 2.6.1.27), encoded by WP_013271089.1 or WP_013274522.1.

Aminosugar metabolism
- H2O + UDP-N-acetyl-D-glucosamine => N-Acetyl-D-mannosamine + H+ + UDP in the cytosol. UDP-N-acetyl-D-glucosamine 2-epimerase (Hydrolysis) (EC 5.1.3.7), encoded by WP_013273538.1.